ThominisUnknown (maureencarey/paradigm), a genome-scale metabolic model of an organism or community that the file does not name: subsystems with one or two reactions
The model file names no subsystems; reactions are grouped by the subsystem or pathway that their identifiers have in BiGG, VMH, KEGG or MetaCyc, so a group may be only a fragment of its pathway.

Biomass and maintenance functions
- ATP + H2O -> ADP + H+ + Phosphate in the cytoplasm. Nucleoside-triphosphatase (ATP) (EC 3.6.3.3, 3.6.3.38, 3.6.3.28, 3.6.3.21, 3.6.3.32, 3.6.3.34, 3.6.3.31, 3.6.3.20, 3.6.3.47, 3.6.3.41, 3.6.4.3, 3.6.4.7, 3.6.3.51, 3.6.4.1, 3.6.4.11, 3.6.3.6, 3.6.3.26, 3.6.3.7, 3.6.3.4, 3.6.3.49, 3.6.4.6, 3.6.4.9, 3.6.3.11, 3.6.1.3, 3.6.3.22, 3.6.3.5, 3.6.3.29, 3.6.3.18, 3.6.3.42, 3.6.3.17, 3.6.3.44, 3.6.3.19, 3.6.3.2, 3.6.3.25, 3.6.3.14, 3.6.4.8, 3.6.3.43, 3.6.3.30, 3.6.3.23, 3.6.3.8, 3.6.3.37, 3.6.3.15, 3.6.3.48, 3.6.3.36, 3.6.3.12, 3.6.4.4, 3.6.3.27, 3.6.3.24, 3.6.3.52, 3.6.3.1, 3.6.4.5, 3.6.3.54, 3.6.3.39, 3.6.1.8, 3.6.4.13, 3.6.3.10, 3.6.3.16, 3.6.1.15, 3.6.1.5, 3.6.4.2, 3.6.3.33, 3.6.3.50, 3.6.3.35, 3.6.4.12, 3.6.3.9, 3.6.3.40, 3.6.4.10, 3.6.3.53, 3.6.3.46), encoded by THOM_1397-t26_1-p1 or THOM_3057-t26_1-p1 or THOM_1868-t26_1-p1.
- ATP + H2O -> ADP + H+ + Phosphate in the cytoplasm. ATP maintenance requirement (EC 3.6.3.3, 3.6.3.38, 3.6.3.28, 3.6.3.21, 3.6.3.32, 3.6.3.34, 3.6.3.31, 3.6.3.20, 3.6.3.47, 3.6.3.41, 3.6.4.3, 3.6.4.7, 3.6.3.51, 3.6.4.1, 3.6.4.11, 3.6.3.6, 3.6.3.26, 3.6.3.7, 3.6.3.4, 3.6.3.49, 3.6.4.6, 3.6.4.9, 3.6.3.11, 3.6.1.3, 3.6.3.22, 3.6.3.5, 3.6.3.29, 3.6.3.18, 3.6.3.42, 3.6.3.17, 3.6.3.44, 3.6.3.19, 3.6.3.2, 3.6.3.25, 3.6.3.14, 3.6.4.8, 3.6.3.43, 3.6.3.30, 3.6.3.23, 3.6.3.8, 3.6.3.37, 3.6.3.15, 3.6.3.48, 3.6.3.36, 3.6.3.12, 3.6.4.4, 3.6.3.27, 3.6.3.24, 3.6.3.52, 3.6.3.1, 3.6.4.5, 3.6.3.54, 3.6.3.39, 3.6.1.8, 3.6.4.13, 3.6.3.10, 3.6.3.16, 3.6.1.15, 3.6.1.5, 3.6.4.2, 3.6.3.33, 3.6.3.50, 3.6.3.35, 3.6.4.12, 3.6.3.9, 3.6.3.40, 3.6.4.10, 3.6.3.53, 3.6.3.46), encoded by THOM_0153 or THOM_0387 or THOM_0525 or THOM_0590 or THOM_0737 or THOM_0772 or THOM_0840 or THOM_0902 or THOM_1356 or THOM_1398 or THOM_1831 or THOM_1868 or THOM_2043 or THOM_2049 or THOM_2583 or THOM_2798 or THOM_3031 or THOM_3057 or THOM_3230.

Folate Metabolism
- 5,10-Methylenetetrahydrofolate + NADP+ <-> 5,10-Methenyltetrahydrofolate + NADPH in the cytoplasm. Methylenetetrahydrofolate dehydrogenase (NADP) (EC 1.5.1.5), no gene assigned.
- H2O + 5,10-Methenyltetrahydrofolate -> 5-Formyltetrahydrofolate + H+ in the cytoplasm. Tetrahydrofolate aminomethyltransferase (EC 2.1.2.10), encoded by THOM_2625-t26_1-p1.

Aminosugars metabolism
- Acetyl-CoA + D-Glucosamine 6-phosphate -> N-Acetyl-D-glucosamine 6-phosphate + CoA + H+ in the cytoplasm. N acetylglucosamine 6 phosphate synthase (EC 2.3.1.4), encoded by THOM_1075-t26_1-p1.
- N-Acetyl-D-glucosamine 6-phosphate -> N-Acetyl-D-glucosamine 1-phosphate in the cytoplasm. Phosphoacetylglucosamine mutase (EC 5.4.2.3), encoded by THOM_1321-t26_1-p1.

Glutamate metabolism
- UDP-N-acetyl-D-galactosamine -> Chitin monomer + H+ + UDP in the cytoplasm. Chitin synthase, encoded by THOM_1704-t26_1-p1.

Teichoic acid biosynthesis
- CTP + Glycerol 3-phosphate + H+ -> CDPglycerol + Diphosphate in the cytoplasm. Glycerol-3-phosphate cytidylyltransferase (EC 2.7.7.39), encoded by THOM_0476-t26_1-p1.

Aminosugar metabolism
- UDP-N-acetyl-D-glucosamine -> UDP-N-acetyl-D-galactosamine in the cytoplasm. UDP-N-acetylglucosamine 4-epimerase (EC 5.1.3.2, 5.1.3.7), encoded by THOM_2975-t26_1-p1 and THOM_2975-t26_1-p1.

Aromatic Compounds Degradation, Toluene Pathway
- H+ + 4-oxalocrotonate -> CO2 + 2-Oxopent-4-enoate in the cytoplasm. 4 oxalocrotonate decarboxylase, encoded by THOM_1901-t26_1-p1.
- 2-oxo-5-methyl-cis-muconate + H+ -> 2-Hydroxy-cis-hex-2,4-dienoate + CO2 in the cytoplasm. 4 oxalocrotonate decarboxylase p xylene (EC 4.1.1.77), encoded by THOM_1901-t26_1-p1.

Gluconeogenesis
- H+ + Lipoamide + Pyruvate -> S-Acetyldihydrolipoamide + CO2 in the cytoplasm. Pyruvate dehydrogenase (lipoamide) (EC 1.2.4.1), encoded by THOM_2525-t26_1-p1.

Glycerolipid Synthesis
- CTP + H+ + Phosphatidic acid Hp specific -> CDP-Diacylglycerol Hp specific + Diphosphate in the cytoplasm. DASYN HP (EC 2.7.7.41), encoded by THOM_2447-t26_1-p1.

Lipid & Cell Wall Metabolism
- 3-hydroxy-geranyl diphsophate + Isopentenyl diphosphate -> 3-hydroxy-farnesyl diphosphate + Diphosphate in the cytoplasm. GRTT2, encoded by THOM_1286-t26_1-p1.
- 3-hydroxy-farnesyl diphosphate + Isopentenyl diphosphate -> 3-hydroxy-geranylgeranyl diphosphate + Diphosphate in the cytoplasm. FRTT2, encoded by THOM_1286-t26_1-p1.

Cofactor recycling
- Ferricytochrome b5 -> Ferrocytochrome b5 in the cytoplasm. Ferrocytochrome b5 recycle, cytosol, encoded by THOM_1036-t26_1-p1.

Amino sugar and nucleotide sugar metabolism
- D-Glucosamine 6-phosphate + H2O -> Beta-D-Fructose 6-phosphate + Ammonium in the cytoplasm. D-glucosamine-6-phosphate aminohydrolase (ketol isomerizing) (EC 3.5.99.6), encoded by THOM_2068-t26_1-p1.
- Beta-D-Fructose 6-phosphate + L-Glutamine -> D-Glucosamine 6-phosphate + L-Glutamate in the cytoplasm. L-glutamine:D-fructose-6-phosphate isomerase (deaminating) (EC 2.6.1.16), encoded by THOM_0122-t26_1-p1.

Drug metabolism - cytochrome P450
- H2O + Monoethylglycinexylidide -> 2,6-Dimethylaniline + N-Ethylglycine + H+ in the extracellular. Monoethylglycinexylidide amidohydrolase (EC 3.1.1.1), encoded by THOM_2548-t26_1-p1.
- H2O + Lidocaine -> 2,6-Dimethylaniline + N,N-Diethylglycine + H+ in the extracellular. Lidocaine amidohydrolase (EC 3.1.1.1), encoded by THOM_2548-t26_1-p1 or THOM_0815.

Drug metabolism - other enzymes
- Oxidized flavoprotein (cytochrome P-450) + H+ + NADPH -> Reduced flavoprotein (cytochrome P-450) + NADP+ in the cytoplasm. Cytochrome P-450 reductase, cytosol (EC 1.6.2.4), encoded by THOM_2401-t26_1-p1.
- 5-Phospho-alpha-D-ribose 1-diphosphate + Thioguanine -> 6-Thioguanosine monophosphate + Diphosphate in the cytoplasm. Thioguanine phosphoribosyltransferase (EC 2.4.2.8), encoded by THOM_0421.

Pantothenate and CoA biosynthesis
- ATP + N-Pantothenoylcysteine -> N-((R)-4-Phosphopantothenoyl)-L-cysteine + ADP + H+ in the cytoplasm. ATP:pantothenoyl-L-cysteine 4'-phosphotransferase (EC 2.7.1.33), encoded by THOM_2001-t26_1-p1.
- ATP + Pantetheine -> ADP + H+ + Pantetheine 4'-phosphate in the cytoplasm. ATP:pantetheine 4'-phosphotransferase (EC 2.7.1.34, 2.7.1.33), encoded by THOM_2001-t26_1-p1.

Vitamin B6 metabolism
- H2O + O2 + Pyridoxamine -> Hydrogen peroxide + Ammonium + Pyridoxal in the cytoplasm. Pyridoxamine:oxygen oxidoreductase (deaminating) (EC 1.4.3.5), encoded by THOM_0900-t26_1-p1.
- O2 + Pyridoxine -> Hydrogen peroxide + Pyridoxal in the cytoplasm. Pyridoxine oxidase (EC 1.4.3.5, 1.1.3.12), encoded by THOM_0900-t26_1-p1.

Lipids
- 0.01 1 2 diacyl sn glycerol 3 phosphate + CTP + H+ -> 0.01 CDPdiacylglycerol B subtilis + Diphosphate in the cytoplasm. Phosphatidate cytidylyltransferase, encoded by THOM_2447-t26_1-p1.
- 0.01 Phosphatidylserine B subtilis -> CO2 + 0.01 Phosphatidylethanolamine B subtilis in the cytoplasm. Phosphatidylserine decarboxylase, encoded by THOM_1381-t26_1-p1.

ROS Detoxification
- 2 H+ + 2 Superoxide anion -> Hydrogen peroxide + O2 in the cytoplasm. Superoxide dismutase (EC 1.15.1.1), encoded by THOM_3302-t26_1-p1.

Cofactor and Prosthetic Group Metabolism
- Hydrogen peroxide + Reduced thioredoxin -> 2 H2O + Oxidized thioredoxin in the cytoplasm. Hydrogen peroxide reductase (thioredoxin) (EC 1.11.1.16, 1.11.1.15), encoded by THOM_1329-t26_1-p1.

Pentose and glucuronate interconversions
- L-Arabinose + H+ + NADPH -> L Arabinitol + NADP+ in the cytoplasm. Arabinose reductase (EC 1.1.1.2, 1.1.1.21), encoded by THOM_0395-t26_1-p1.
- H2O + UDP-D-glucuronate -> D-Glucuronate + H+ + UDP in the cytoplasm. UDP-glucuronate glucuronohydrolase (EC 2.4.1.17), encoded by THOM_2753.

Pyrimidine metabolism
- DCMP + H2O + H+ -> DUMP + Ammonium in the cytoplasm. DCMP deaminase (EC 3.5.4.12), encoded by THOM_1981-t26_1-p1.
- ITP + Uridine -> H+ + IDP + UMP in the cytoplasm. Uridine kinase (ITP:Uridine) (EC 2.7.1.48), encoded by THOM_3078-t26_1-p1.

Riboflavin metabolism
- 2 5 diamino 6 ribitylamino 4 3H pyrimidinone 5 phosphate + H2O + H+ -> 5-Amino-6-(5'-phosphoribitylamino)uracil + Ammonium in the cytoplasm. 2 5 diamino 6 ribitylamino 4 3H  pyrimidinone 5  phosphate deaminase, encoded by THOM_2575-t26_1-p1.

Xylose Metabolism
- H+ + NADPH + D-Xylose -> NADP+ + Xylitol in the cytoplasm. Xylose reductase (EC 1.1.1.21, 1.1.1.307), encoded by THOM_0395-t26_1-p1.

Energy Metabolism
- 3 ADP [cytoplasm] + 10 H+ [extracellular] + 3 Phosphate [cytoplasm] -> 3 ATP [cytoplasm] + 3 H2O [cytoplasm] + 7 H+ [cytoplasm]. ATP synthase (10 protons for three ATP), encoded by THOM_2116-t26_1-p1.

Cofactor and Prosthetic Group Biosynthesis, Pantothenate and CoA Biosynthesis
- ATP + 2 H+ + Pantetheine 4'-phosphate -> Dephospho-CoA + Diphosphate in the cytoplasm. ATP:pantetheine-4'-phosphate adenylyltransferase (EC 2.7.7.3), encoded by THOM_2080-t26_1-p1.

Carbohydrates and related molecules
- L-Arabinose + H+ + NADPH -> L Arabinitol + NADP+ in the cytoplasm. Arabinose reductase (EC 1.1.1.2, 1.1.1.21), encoded by THOM_0395-t26_1-p1.
- Formamide + H2O -> Formate + Ammonium in the cytoplasm. FORAMD (EC 3.5.1.49), no gene assigned.

Phospholipid Metabolism
- H2O + 0.005 Phosphatidylcholine yeast specific -> 0.02 Decanoate (n-C10:0) + 0.06 Dodecanoate (n-C12:0) + 0.5 Sn-Glycero-3-phosphocholine + H+ + 0.27 Hexadecanoate (n-C16:0) + 0.17 Hexadecenoate (n-C16:1) + 0.05 Octadecanoate (n-C18:0) + 0.24 Octadecenoate (n-C18:1) + 0.09 Octadecadienoate n C182 + 0.1 Tetradecanoate (n-C14:0) in the cytoplasm. Phospholipase B  phosphatidylcholine   yeast specific, encoded by THOM_3034-t26_1-p1.

Quinone Biosynthesis
- 4-Hydroxybenzoate + All-trans-Octaprenyl diphosphate (5 repeating units) -> 3 Hexaprenyl 4 hydroxybenzoate + Diphosphate in the cytoplasm. HBZOPT6, encoded by THOM_1286-t26_1-p1.
- 2-Octaprenyl-6-hydroxyphenol (5 repeating units) + S-Adenosyl-L-methionine -> 2-Octaprenyl-6-methoxyphenol (5 repeating units) + S-Adenosyl-L-homocysteine + H+ in the cytoplasm. OHPHM6n, encoded by THOM_2820-t26_1-p1.

Nitrite metabolism
- Nitrate + Reduced thioredoxin -> H2O + Nitrite + Oxidized thioredoxin in the cytoplasm. NTRARz, encoded by THOM_1329-t26_1-p1.

Aromatic Compound degradation
- (Hydroxymethylphenyl)succinyl-CoA + NAD+ -> H+ + NADH + O-Succinylbenzoyl-CoA in the cytoplasm. 2-[hydroxy(phenyl)methyl]-succinyl-CoA dehydrogenase, encoded by THOM_1225-t26_1-p1.

N-Glycan biosynthesis
- Dolichol phosphate C15H27O4P + 2 H+ + UDP-N-acetyl-D-glucosamine -> PP-Dol(-a1)GlcNAc + UMP in the cytoplasm. UDP-GlcNAc:dolichyl-phosphate N-acetylglucosaminephosphotransferase, encoded by THOM_3295-t26_1-p1.
- Dolichol phosphate C15H27O4P + GDP-D-mannose -> Dolichyl phosphate D mannose + GDP in the cytoplasm. Dolichyl-phosphate beta-D-mannosyltransferase, encoded by THOM_1296-t26_1-p1.

Pyruvate metabolism;Glyoxylate metabolism
- 2 Reduced ferredoxin -> 2 Oxidized ferredoxin + Hydrogen + 2 H+ in the cytoplasm. (FeFe)-hydrogenase, cytoplasm (EC 1.12.7.2, 1.12.99.-), encoded by THOM_0506-t26_1-p1.

Anaplerotic Reactions
- H2O + Diphosphate -> H+ + 2 Phosphate in the cytoplasm. Inorganic diphosphatase (EC 3.6.1.1), encoded by THOM_3117-t26_1-p1.
- Acetyl-CoA + Glyoxylate + H2O -> CoA + H+ + L-Malate in the cytoplasm. Malate synthase (EC 2.3.3.9), no gene assigned.

Other Amino Acid Metabolism
- L-Alanine + Reduced glutathione -> Cys Gly + 5 L Glutamyl L alanine in the cytoplasm. G glutamyltransferase (EC 2.3.2.2), encoded by THOM_1956-t26_1-p1.

Translation
- 2 H+ + Alpha-D-Ribose 5-phosphate + Uracil -> H2O + Pseudouridine 5 phosphate C9H11N2O9P in the cytoplasm. Pseudouridylate synthase, encoded by THOM_2575-t26_1-p1.

Central Metabolism
- FAD + Glycerol 3-phosphate -> Dihydroxyacetone phosphate + FADH2 in the cytoplasm. Glycerol-3-phosphate dehydrogenase (FAD) (EC 1.1.5.3, 1.1.99.5), encoded by THOM_1639-t26_1-p1.

Redox Metabolism
- 2 H+ [cytoplasm] + Menaquinol 8 [cytoplasm] + 0.5 O2 [cytoplasm] -> H2O [cytoplasm] + 2 H+ [extracellular] + Menaquinone 8 [cytoplasm]. CYTBD2, encoded by THOM_2794-t26_1-p1.

Biosynthesis of unsaturated fatty acids
- 2 Ferrocytochrome b5 + 2 H+ + O2 + Stearoyl-CoA (n-C18:0CoA) -> 2 Ferricytochrome b5 + 2 H2O + (9Z)-octadecenoyl-coa in the cytoplasm. Stearoyl-CoA delta9-desaturase (EC 1.14.19.1), encoded by THOM_1036-t26_1-p1.

Alternate Carbon, Butanediol Metabolism
- R Acetoin + CoA + NAD+ -> Acetaldehyde + Acetyl-CoA + H+ + NADH in the cytoplasm. Acetoin dehydrogenase, encoded by (THOM_2525-t26_1-p1 and THOM_3152-t26_1-p1) or THOM_0221-t26_1-p1.

Pyrimidine catabolism
- DTTP + H2O -> DTDP + H+ + Phosphate in the extracellular. DTTP nucleotidohydrolase Pyrimidine metabolism EC:3.6.1.39 (EC 3.6.1.5), encoded by THOM_0123.

Citrate cycle (TCA cycle)
- Isocitrate + NADP+ -> Oxalatosuccinate(3-) + H+ + NADPH in the cytoplasm. Isocitrate:NADP+ oxidoreductase (decarboxylating) Citrate cycle (TCA cycle) EC:1.1.1.42, encoded by THOM_0159 or THOM_0520 or THOM_1267.

Vitamins and Cofactor Biosynthesis
- CoA + H2O -> 2 H+ + Pantetheine 4'-phosphate + Adenosine 3',5'-bisphosphate in the cytoplasm. Acyl Carrier Protein Synthase (EC 3.6.1.-), encoded by THOM_0212 or THOM_0541 or THOM_0584 or THOM_1930 or THOM_2277 or THOM_2474 or THOM_2731 or THOM_2906.

Porphyrin and chlorophyll metabolism
- 4 Fe2+ + 4 H+ + O2 -> 4 Iron (Fe3+) + 2 H2O in the extracellular. Fe(II):oxygen oxidoreductase Porphyrin and chlorophyll metabolism EC:1.16.3.1, encoded by THOM_0826 or THOM_1399.
- Heme O C49H56FeN4O5 + NADH + O2 -> H2O + Heme A C49H55FeN4O6 + NAD+ in the cytoplasm. Heme O monooxygenase  mitochondrial, encoded by THOM_0371-t26_1-p1.

Sulfite metabolism
- Hydrogen cyanide + Thiosulfate -> H+ + Sulfite + Thiocyanate in the cytoplasm. Cyanide sulfurtransferase (EC 2.8.1.1), encoded by THOM_0999.

Aromatic Acid Breakdown
- H2O + Phenylacetyl-CoA -> CoA + Phenylacetic acid in the cytoplasm. Phenylacetyl CoA thioesterase (EC 3.1.2.-, 3.1.2.23, 3.1.2.20), encoded by THOM_1232 or THOM_1934.

Tyrosine, Tryptophan, and Phenylalanine Metabolism
- Anthranilate + 5-Phospho-alpha-D-ribose 1-diphosphate -> Diphosphate + N-(5-Phospho-D-ribosyl)anthranilate in the cytoplasm. Anthranilate phosphoribosyltransferase (EC 2.4.2.18), encoded by THOM_1635.

NAD Metabolism
- H2O + Nicotinate D-ribonucleotide -> Nicotinate D-ribonucleoside + Phosphate in the cytoplasm. 5'-nucleotidase (EC 3.1.3.5, 3.1.3.-), encoded by THOM_1720 or THOM_1839.

CoA Catabolism
- N-[(R)-pantothenoyl]-L-cysteinate + ATP -> N-((R)-4-Phosphopantothenoyl)-L-cysteine + ADP + H+ in the cytoplasm. ATP:pantothenate 4-phosphotransferase Pantothenate and CoA biosynthesis EC:2.7.1.33, encoded by THOM_2001.

TETRAHYDROBIOPTERIN METABOLISM
- 2,5-Diaminopyrimidine nucleoside triphosphate + 4 H+ -> 2,5-Diamino-6-(5-triphosphoryl-3,4-trihydroxy-2-oxopentyl)- amino-4-oxopyrimidine in the cytoplasm. GTP 7,8-8,9-dihydrolase Folate biosynthesis EC:3.5.4.16, encoded by THOM_2183.

Peptidoglycan Metabolism
- Undecaprenyl-diphospho-N-acetylmuramoyl-L-alanyl-gamma-D-glutamyl-L-lysyl-D-alanyl-D-alanine + UDP-N-acetyl-D-glucosamine -> H+ + Undecaprenyl-diphospho-N-acetylmuramoyl-(N-acetylglucosamine)-L-alanyl-gamma-D-glutamyl-L-lysyl-D-alanyl-D-alanine + UDP in the cytoplasm. UDP-N-acetylglucosamine-N-acetylmuramyl-(pentapeptide)pyrophosphoryl-undecaprenol N-acetylglucosamine transferase (EC 2.4.1.227), encoded by THOM_2263.

SUC transport
- ATP [cytoplasm] + H2O [cytoplasm] + Sucrose [extracellular] -> ADP [cytoplasm] + H+ [cytoplasm] + Phosphate [cytoplasm] + Sucrose [cytoplasm]. Sucrose transport in via ABC transport, no gene assigned.

Phosphoglycerolipid metabolism
- CTP + H+ + 1-(9Z)-octadecenoyl,2-hexadecanoyl-sn-glycerol 3-phosphate -> CDP-1-(11Z)-octadecenoyl,2-hexadecanoyl-sn-glycerol + Diphosphate in the cytoplasm. CDP-diacylglycerol synthase (18:1(9Z)/16:0), no gene assigned.

Glycolysis/Gluconeogensis/Butanoate metabolism
- H+ + Pyruvate + Thiamine diphosphate -> 2-(alpha-Hydroxyethyl)thiamine diphosphate + CO2 in the cytoplasm. Acetolactate synthase (step 1), no gene assigned.

Starch metabolism
- ATP + D-Glucose 1-phosphate -> ADPglucose + Diphosphate in the cytoplasm. Glucose-1-phosphate adenylyltransferase (chloroplast) (EC 2.7.7.27), encoded by THOM_1746 or THOM_1945.

Lysine metabolism
- H2O + NADP+ + L Saccharopine -> L 2 Aminoadipate 6 semialdehyde + L-Glutamate + H+ + NADPH in the cytoplasm. Saccharopine dehydrogenase (NAD, L-glutamate forming), mitochondrial (EC 1.5.1.10, 1.5.1.9), encoded by THOM_0049 or THOM_0050.

Carbon fixation
- Dihydroxyacetone phosphate + D-Erythrose 4-phosphate -> Sedoheptulose 1,7-bisphosphate in the cytoplasm. Sedoheptulose 1,7-bisphosphate D-glyceraldehyde-3-phosphate-lyase (EC 4.1.2.13), encoded by THOM_0689-t26_1-p1.

Pentose phosphate pathway;Carbon fixation
- D-Erythrose 4-phosphate + D-Xylulose 5-phosphate -> Beta-D-Fructose 6-phosphate + Glyceraldehyde 3-phosphate in the cytoplasm. Transketolase 2 (EC 2.2.1.1), encoded by THOM_0043-t26_1-p1.

Glycolysis / Gluconeogenesis;Alanine and aspartate metabolism
- 2-(alpha-Hydroxyethyl)thiamine diphosphate + Lipoamide -> S-Acetyldihydrolipoamide + Thiamine diphosphate in the cytoplasm. Pyruvate dehydrogenase (lipoamide), chloroplast irreversible (EC 1.2.4.1), encoded by THOM_3152-t26_1-p1.

Phenylalanine, tyrosine and tryptophan biosynthesis
- Anthranilate + 5-Phospho-alpha-D-ribose 1-diphosphate -> H+ + Diphosphate + N-(5-Phospho-D-ribosyl)anthranilate in the cytoplasm. N-(5-Phospho-D-ribosyl)anthranilate:pyrophosphate phosphoribosyl-transferase (EC 2.4.2.18), encoded by THOM_1635.

Carotenoid biosynthesis
- Alpha-Carotene + H+ + NADPH + O2 -> Alpha-Cryptoxanthin + H2O + NADP+ in the cytoplasm. Alpha-carotene hydroxylase (alpha-cryptoxanthin forming), encoded by THOM_1872-t26_1-p1.
- H+ + NADPH + O2 + Zeinoxanthin -> H2O + Lutein + NADP+ in the cytoplasm. Zeinoxanthin hydroxylase (EC 1.14.99.45), encoded by THOM_1872-t26_1-p1.

Glucan Metabolism
- Beta-1,3/1,4-glucan (Barley, n=6, Glc beta1->3,4 Glc) + 5 H2O -> 6 D-Glucose in the cytoplasm. Glucan hydrolysis by beta-1,4- and beta-1,3 glucosidase, no gene assigned.
- Beta-1,3/1,4-glucan (Barley, n=1500, Glc beta1->3,4 Glc) + 249 H2O -> 250 Beta-1,3/1,4-glucan (Barley, n=6, Glc beta1->3,4 Glc) in the extracellular. Glucan hydrolysis by beta-1,4- and beta-1,3 glucosidase, no gene assigned.

Photorespiration/Glyoxylate Degredation
- Glycine + H2O + NAD+ -> Glyoxylate + H+ + NADH + Ammonium in the cytoplasm. Gylcine dehydrogenase (deamidating), no gene assigned.

Citric Acid Cycle
- L-Malate + Menaquinone 8 -> Menaquinol 8 + Oxaloacetate in the cytoplasm. Malate dehydrogenase (menaquinone 8 as acceptor), no gene assigned.
- Acetyl-CoA + H2O + Oxaloacetate -> Citrate + CoA + H+ in the cytoplasm. Citrate synthase (EC 2.3.3.16, 2.3.3.1, 2.3.3.3), no gene assigned.

Amino Acid Metabolism
- L-Homoserine + O-Phospho-L-serine -> O-Phospho-L-homoserine + L-Serine in the cytoplasm. Phosphoserine:homoserine phosphotransferase, no gene assigned.

Glycine, serine and threonine metabolism;Lysine biosynthesis
- 4-Phospho-L-aspartate + H+ + NADPH -> L-Aspartate 4-semialdehyde + NADP+ + Phosphate in the cytoplasm. Aspartate-semialdehyde dehydrogenase (EC 1.2.1.11), no gene assigned.
- L-Aspartate 4-semialdehyde + H+ + NADPH -> L-Homoserine + NADP+ in the cytoplasm. Homoserine dehydrogenase (EC 1.1.1.3), no gene assigned.

Proline Metabolism
- L-Glutamate 5-semialdehyde + H2O + NADP+ -> L-Glutamate + 2 H+ + NADPH in the cytoplasm. D1 pyrroline 5 carboxylate dehydrogenase  mitochondrial (EC 1.5.1.12), no gene assigned.

Pyridoxine Metabolism
- 2 H2O + Ammonium + 0.5 O2 + Pyridoxal -> 2 Hydrogen peroxide + Pyridoxamine in the cytoplasm. Pyridoxal oxidase (EC 1.4.3.5), no gene assigned.

Secondary transporters
- Sodium [cytoplasm] + Sulfite [cytoplasm] -> Sodium [extracellular] + Sulfite [extracellular]. HMR 3951, no gene assigned.

Phosphate and sulfur
- 3 H2O + Hydrogen sulfide + 3 NADP+ -> 4 H+ + 3 NADPH + Sulfite in the cytoplasm. Sulfite reductase  NADPH2 (EC 1.8.1.2), no gene assigned.

Glyoxylate Metabolism
- 2 Glyoxylate + H+ -> 2-Hydroxy-3-oxopropanoate + CO2 in the cytoplasm. Glyoxalate carboligase (EC 4.1.1.47), no gene assigned.
- ATP + (R)-Glycerate -> 3-Phospho-D-glycerate + ADP + H+ in the cytoplasm. Glycerate kinase (EC 2.7.1.31), no gene assigned.

UREA CYCLE
- H2O + 2 H+ + Urea CH4N2O -> CO2 + 2 Ammonium in the cytoplasm. Urease (EC 3.5.1.5), no gene assigned.

Amino acid metabolism: Histidine metabolism
- 3 H2O + L_Histidine -> Formamide + L-Glutamate + Ammonium in the cytoplasm. Histidine degradation to glu l, no gene assigned.

Urea cycle/amino group metabolism
- L-Arginine + H2O -> Ornithine + Urea CH4N2O in the cytoplasm. Arginase (EC 3.5.3.1), no gene assigned.